One subsystem of Path2Models BMID000000141156, a genome-scale metabolic model of Escherichia coli (strain SE11): 35 reactions and 42 genes.
The model assigns no subsystems; reactions are grouped by the KEGG pathway of their KEGG reaction, so a group may be only a fragment of its pathway. Arrows are two-way because the pipeline did not curate directions.

reaction | equation | compartment | EC | gene rule | PMID
Bilirubin beta-diglucuronide glucuronosohydrolase | bis(beta-glucosyluronate)bilirubin + 2 H2O + 3 AH2 <=> 2 D-glucopyranuronate + 3 an oxidized electron acceptor + D-Urobilinogen | intracellular | 1.-.-.-, 3.2.1.31 | ECSE_1738 | -
protoheme IX farnesyltransferase | H2O + heme b + Farnesyl diphosphate <=> diphosphate(3-) + ferroheme o | intracellular | 2.5.1.- | ECSE_0453 or MetaCyc_GHUU_461_MONOMER | -
L-glutamate:tRNA(Glu) ligase (AMP-forming) | ATP + L-glutamate + tRNA(Glu) <=> diphosphate(3-) + AMP + L-glutamyl-tRNA(Glu) | intracellular | 6.1.1.17, 6.1.1.24 | ECSE_2693 or MetaCyc_GHUU_2736_MONOMER | -
L-glutamate-semialdehyde: NADP+ oxidoreductase(L-glutamyl-tRNA(Glu)-forming) | H(+) + NADPH + L-glutamyl-tRNA(Glu) <=> (S)-4-amino-5-oxopentanoic acid zwitterion + NADP(+) + tRNA(Glu) | intracellular | 1.2.1.70 | ECSE_1260 or MetaCyc_GHUU_1286_MONOMER | -
(S)-4-Amino-5-oxopentanoate 4,5-aminomutase | 5-aminolevulinate <=> (S)-4-amino-5-oxopentanoic acid zwitterion | intracellular | 5.4.3.8 | ECSE_0155 or MetaCyc_GHUU_155_MONOMER | -
R05222 | H(+) + GTP + adenosylcobinamide phosphate(1-) <=> diphosphate(3-) + adenosylcobinamide-GDP | intracellular | 2.7.7.62 | ECSE_2277 or MetaCyc_GHUU_2316_MONOMER | -
R05223 | H(+) + GMP(3-) + adenosylcobalamin <=> adenosylcobinamide-GDP + alpha-ribazole | intracellular | 2.7.8.26 | ECSE_2276 or MetaCyc_GHUU_2315_MONOMER | -
R04594 | alpha-ribazole + phosphate <=> alpha-ribazole 5'-phosphate(2-) + H2O | intracellular | 3.1.3.73 | ECSE_0707 or MetaCyc_GHUU_716_MONOMER | -
Nicotinate-nucleotide:dimethylbenzimidazole phospho-D-ribosyltransferase | H(+) + alpha-ribazole 5'-phosphate(2-) + nicotinate <=> 5,6-dimethylbenzimidazole + nicotinate beta-D-ribonucleotide | intracellular | 2.4.2.21 | ECSE_2275 or MetaCyc_GHUU_2314_MONOMER | -
protoheme ferro-lyase (protoporphyrin-forming) | 2 H(+) + heme b <=> Fe(2+) + Protoporphyrin | intracellular | 4.99.1.1 | ECSE_0500 or MetaCyc_GHUU_508_MONOMER | -
Fe(II):oxygen oxidoreductase | 4 H(+) + 4 Fe(2+) + dioxygen <=> 4 Fe(3+) + 2 H2O | intracellular | 1.16.3.1 | ECSE_2138 | -
S-Adenosyl-L-methionine:uroporphyrin-III C-methyltransferase | H(+) + 2 H(+) + siroheme <=> Fe(2+) + sirohydrochlorin | intracellular | 4.99.1.4 | ECSE_3630 or MetaCyc_GHUU_3696_MONOMER | -
S-Adenosyl-L-methionine:uroporphyrin-III C-methyltransferase | H(+) + NADH(2-) + sirohydrochlorin <=> NAD(+) + dihydrosirohydrochlorin | intracellular | 1.3.1.76, 2.1.1.107 | ECSE_3630 | -
S-adenosyl-L-methionine:uroporphyrin-III C-methyltransferase | H(+) + 2 S-adenosyl-L-homocysteine + dihydrosirohydrochlorin <=> 2 S-adenosyl-L-methionine + uroporphyrinogen III(8-) | intracellular | 2.1.1.107 | ECSE_3630 or ECSE_4084 | -
coproporphyrinogen-III:S-adenosyl-L-methionine oxidoreductase(decarboxylating) | 2 CO(2) + 2 5'-deoxyadenosine + protoporphyrinogen(2-) + 2 L-methionine zwitterion <=> 2 S-adenosyl-L-methionine + coproporphyrinogen III(4-) | intracellular | 1.3.99.22 | ECSE_3223 or ECSE_4150 or ECSE_2726 or MetaCyc_GHUU_2773_MONOMER or MetaCyc_GHUU_3279_MONOMER or MetaCyc_GHUU_4232_MONOMER | -
S-adenosyl-L-methionine:precorrin-4 C11 methyltransferase | H(+) + precorrin-5(8-) + S-adenosyl-L-homocysteine <=> precorrin-4(8-) + S-adenosyl-L-methionine | intracellular | 2.1.1.133 | MetaCyc_GHUU_3696_MONOMER | -
Coproporphyrinogen:oxygen oxidoreductase(decarboxylating) | 2 H(+) + dioxygen + coproporphyrinogen III(4-) <=> 2 CO(2) + 2 H2O + protoporphyrinogen(2-) | intracellular | 1.3.3.3 | ECSE_2726 or ECSE_3223 or ECSE_4150 or MetaCyc_GHUU_2773_MONOMER or MetaCyc_GHUU_3279_MONOMER or MetaCyc_GHUU_4232_MONOMER | -
Uroporphyrinogen-III carboxy-lyase | 4 H(+) + uroporphyrinogen III(8-) <=> 4 CO(2) + coproporphyrinogen III(4-) | intracellular | 4.1.1.37 | ECSE_4285 or MetaCyc_GHUU_4376_MONOMER | -
Uroporphyrinogen I carboxy-lyase | 4 H(+) + uroporphyrinogen I <=> 4 CO(2) + coproporphyrinogen I | intracellular | 4.1.1.37 | ECSE_4285 or MetaCyc_GHUU_4376_MONOMER | -
protoporphyrinogen IX:menaquinone oxidoreductase | Protoporphyrin + 3 Menaquinol <=> protoporphyrinogen(2-) + 3 Menaquinone | intracellular | 1.3.5.3 | ECSE_4136 | -
protoporphyrinogen-IX:oxygen oxidoreductase | 3 hydrogen peroxide + Protoporphyrin <=> protoporphyrinogen(2-) + 3 dioxygen | intracellular | 1.3.3.4 | ECSE_4136 or MetaCyc_GHUU_4213_MONOMER | -
Hydroxymethylbilane hydro-lyase(cyclizing) | H2O + uroporphyrinogen III(8-) <=> preuroporphyrinogen(8-) | intracellular | 4.2.1.75 | ECSE_4085 | -
porphobilinogen:(4-[2-carboxyethyl]-3-[carboxymethyl]pyrrol-2-yl)methyltransferase (hydrolysing) | H2O + 4 porphobilinogen(1-) <=> 4 NH4(+) + preuroporphyrinogen(8-) | intracellular | 2.5.1.61, 4.2.1.24, 4.3.1.8 | ECSE_4086 | -
NADH:cob(III)alamine oxidoreductase | H(+) + 2 H2O + NAD(+) + 2 cob(II)alamin <=> 2 H(+) + NADH(2-) + 2 hydroxocobalamin | intracellular | 1.16.1.3 | ECSE_4130 | -
5-aminolevulinate hydro-lyase (adding 5-aminolevulinate and cyclizing; porphobilinogen-forming) | H(+) + 2 H2O + porphobilinogen(1-) <=> 2 5-aminolevulinate | intracellular | 4.2.1.24 | ECSE_0391 or MetaCyc_GHUU_399_MONOMER | -
ATP:cob(I)yrinic acid-a,c-diamide Cobeta-adenosyltransferase | H(+) + ATP + Cob(I)yrinate a,c diamide <=> adenosylcob(III)yrinate a,c-diamide + triphosphate(4-) | intracellular | 2.5.1.17 | ECSE_1318 | -
R05225 | 4 H(+) + 4 ADP + adenosylcobyrate + 4 L-glutamate + 4 phosphate <=> adenosylcob(III)yrinate a,c-diamide + 4 H2O + 4 ATP + 4 L-glutamine zwitterion | intracellular | 6.3.5.10 | - | -
R05224 | 2 H2O + 2 ATP + 2 L-glutamine zwitterion + hydrogenobyrinate <=> 2 H(+) + 2 ADP + 2 L-glutamate + 2 phosphate + hydrogenobyrinate a,c-diamide | intracellular | 6.3.5.9 | - | -
hydrogenobyrinic-acid-a,c-diamide:cobalt cobalt-ligase (ADP-forming) | H2O + ATP + Co(2+) + hydrogenobyrinate a,c-diamide <=> 3 H(+) + ADP + phosphate + cob(II)yrinic acid a,c diamide(4-) | intracellular | 6.6.1.2 | - | -
ATP:cobinamide Cobeta-adenosyltransferase | H(+) + cob(I)inamide + ATP <=> triphosphate(4-) + adenosylcobinamide | intracellular | 2.5.1.17 | ECSE_1318 or MetaCyc_GHUU_1346_MONOMER | -
R05221 | H(+) + ADP + adenosylcobinamide phosphate(1-) <=> ATP + adenosylcobinamide | intracellular | 2.7.1.156 | ECSE_2277 | -
R06558 | H(+) + GTP + adenosylcobinamide <=> H(+) + GDP(2-) + adenosylcobinamide phosphate(1-) | intracellular | 2.7.1.156 | ECSE_2277 | -
adenosylcobyric acid:(R)-1-aminopropan-2-yl phosphate ligase | H(+) + ADP + adenosylcobinamide phosphate(1-) + phosphate <=> (R)-1-ammoniopropan-2-yl phosphate(1-) + ATP + adenosylcobyrate | intracellular | 6.3.1.10 | - | -
ATP:cob(I)alamin Co-beta-adenosyltransferase | H(+) + ATP + cob(I)alamin <=> triphosphate(4-) + adenosylcobalamin | intracellular | 2.5.1.17 | ECSE_2740 or MetaCyc_GHUU_1346_MONOMER or MetaCyc_GHUU_2787_MONOMER | -
Precorrin 8X 11,12-methylmutase | H(+) + precorrin-8X(7-) <=> hydrogenobyrinate | intracellular | 5.4.1.2 | - | -

Subsystem: Porphyrin and chlorophyll metabolism